Porphyrin and chlorophyll metabolism in Ralstonia pseudosolanacearum GMI1000
Subsystem of Draft network merged draft, a genome-scale metabolic model of Ralstonia pseudosolanacearum GMI1000. It holds 4 reactions.
The model file names no subsystems; reactions are grouped by the subsystem or pathway that their identifiers have in BiGG, VMH, KEGG or MetaCyc, so a group may be only a fragment of its pathway.

1. Precorrin-4 C11-methyltransferase (PC11M), EC 2.1.1.133
   Precorrin 4 + S-Adenosyl-L-methionine → S-Adenosyl-L-homocysteine + H+ + Precorrin 5  (cytosol)

2. Mg-protoporphyrin IX magnesium-lyase (MPML), EC 6.6.1.1
   Magnesium + Protoporphyrin + ATP C10H12N5O13P3 + H2O ⇌ ADP C10H12N5O10P2 + 3 H+ + Phosphate + Magnesium protoporphyrin  (cytosol)

3. Uroporphyrinogen decarboxylase (uroporphyrinogen I) (UPPDC2), EC 4.1.1.37
   Uroporphyrinogen I + 4 H+ → 4 CO2 + Coproporphyrinogen I  (cytosol)

4. Cob(I)yrinic acid a,c-diamide adenosyltransferase (CYRDAAT), EC 2.5.1.17
   ATP C10H12N5O13P3 + H+ + Cob(I)yrinate a,c diamide → Inorganic triphosphate + Adenosyl cobyrinate diamide  (cytosol)